Thiamine metabolism in Streptococcus agalactiae MRI Z1 213
Subsystem of AGORA2 Streptococcus agalactiae MRI Z1 213, a genome-scale metabolic model of Streptococcus agalactiae MRI Z1 213, version 2.01. It holds 10 reactions and 17 genes.

1. tRNA uracil 4-sulfurtransferase (THII)
   Adenylyl-[ThiS protein] + S-sulfanylcysteine-[IscS protein] + NADPH <=> AMP + HS-[IscS protein] + NADP+ + Thiocarboxy-[ThiS protein]  (cytosol)
   Genes: 1154876.3.1942_21.peg

2. thiazole phosphate synthesis (THZPSN)
   ATP + L-cysteine + 1-deoxy-D-xylulose 5-phosphate + L-tyrosine => 4-Hydroxy-benzyl alcohol + 4-Methyl-5-(2-phosphoethyl)-thiazole + L-alanine + AMP + CO2 + H2O + H+ + Diphosphate  (cytosol)
   Genes: unknown genes and (WP_000639602.1 or WP_000863499.1 or WP_000173345.1 or SAG0161_RS123360) and unknown genes

3. thiamine-phosphate diphosphorylase (TMPPP), EC 2.5.1.3
   2-Methyl-4-amino-5-hydroxymethylpyrimidine diphosphate + 4-Methyl-5-(2-phosphoethyl)-thiazole + H+ => Diphosphate + Thiamin monophosphate  (cytosol)
   Genes: SAG0161_RS121295

4. thiamine-phosphate kinase (TMPK), EC 2.7.4.16
   ATP + Thiamin monophosphate => ADP + Thiamine diphosphate  (cytosol)
   Genes: WP_000241524.1 or SAG0161_RS120380

5. Thiamine-phosphate diphosphorylase (TMPPP_1)
   2-Methyl-4-amino-5-hydroxymethylpyrimidine diphosphate + 4-Methyl-5-[2-(phosphonooxy)ethyl]-1,3-thiazole-2-carboxylate + 2 H+ <=> CO2 + Diphosphate + Thiamin monophosphate  (cytosol)
   Genes: 1154876.3.600_5.peg

6. Thiamin Pyrophosphokinase (Ec 2.7.6.2) (TMDPK)
   ATP + Thiamin => AMP + H+ + Thiamine diphosphate  (cytosol)
   Genes: SAG0161_RS113415

7. thiaminase (TMN), EC 3.5.99.2
   H2O + Thiamin => 4-Amino-5-hydroxymethyl-2-methylpyrimidine + 4-Methyl-5-(2-hydroxyethyl)-thiazole + H+  (cytosol)
   Genes: SAG0161_RS0112410 or (SAG0161_RS113880 or WP_001263958.1)

8. hydroxymethylpyrimidine kinase (ATP) (HMPK1), EC 2.7.1.49
   4-Amino-5-hydroxymethyl-2-methylpyrimidine + ATP => 4-Amino-2-methyl-5-phosphomethylpyrimidine + ADP + H+  (cytosol)
   Genes: SAG0161_RS121285

9. phosphomethylpyrimidine kinase (PMPK), EC 2.7.4.7
   4-Amino-2-methyl-5-phosphomethylpyrimidine + ATP => 2-Methyl-4-amino-5-hydroxymethylpyrimidine diphosphate + ADP  (cytosol)
   Genes: 1154876.3.602_18.peg

10. hydroxyethylthiazole kinase (HETZK), EC 2.7.1.50
   4-Methyl-5-(2-hydroxyethyl)-thiazole + ATP => 4-Methyl-5-(2-phosphoethyl)-thiazole + ADP + H+  (cytosol)
   Genes: SAG0161_RS121290 or WP_000280420.1

Genes: SAG0161_RS121290, WP_000280420.1, SAG0161_RS121285, 1154876.3.602_18.peg, 1154876.3.1942_21.peg, WP_000639602.1, WP_000863499.1, WP_000173345.1, SAG0161_RS123360, SAG0161_RS113415, SAG0161_RS0112410, SAG0161_RS113880, WP_001263958.1, WP_000241524.1, SAG0161_RS120380, SAG0161_RS121295, 1154876.3.600_5.peg